Glyoxylate and dicarboxylate metabolism in Ligilactobacillus pobuzihii E100301 = KCTC 13174
Subsystem of Lactobacillus pobuzihii E100301 (Tjmoutinho/Lactobacillus), a genome-scale metabolic model of Ligilactobacillus pobuzihii E100301 = KCTC 13174. It holds 7 reactions and 6 genes.
The model file names no subsystems; reactions are grouped by the subsystem or pathway that their identifiers have in BiGG, VMH, KEGG or MetaCyc, so a group may be only a fragment of its pathway.

1. (R)-Glycerate:NAD+ oxidoreductase, EC 1.1.1.60
   NAD + Glycerate <-> NADH + H+ + Tartronate semialdehyde  (cytosol)
   Genes: (1242253_._3_._peg_._622 or 1242253_._3_._peg_._856) or (1242253_._3_._peg_._622 or 1242253_._3_._peg_._856)

2. (R)-Glycerate:NADP+ oxidoreductase, EC 1.1.1.60
   NADP + Glycerate <-> NADPH + H+ + Tartronate semialdehyde  (cytosol)
   Genes: (1242253_._3_._peg_._622 or 1242253_._3_._peg_._856) or (1242253_._3_._peg_._622 or 1242253_._3_._peg_._856)

3. Glycolate:NADP+ oxidoreductase, EC 1.1.1.26, 1.1.1.79
   NADP + Glycolate <-> NADPH + Glyoxalate + H+  (cytosol)
   Genes: 1242253_._3_._peg_._572 and 1242253_._3_._peg_._572

4. Glycolate:NAD+ oxidoreductase, EC 1.1.1.26, 1.1.1.29, 1.1.99.14
   NAD + Glycolate <-> NADH + Glyoxalate + H+  (cytosol)
   Genes: (1242253_._3_._peg_._572 and 1242253_._3_._peg_._572) or 1242253_._3_._peg_._572

5. 4-hydroxy-2-oxoglutarate glyoxylate-lyase (pyruvate-forming), EC 4.1.3.16, 4.1.3.42
   4-Hydroxy-2-oxoglutarate <-> Pyruvate + Glyoxalate  (cytosol)
   Genes: (1242253_._3_._peg_._986 and 1242253_._3_._peg_._986) or 1242253_._3_._peg_._986

6. 2-oxoglutarate:glyoxylate succinaldehydetransferase (decarboxylating), EC 2.2.1.5
   CO2 + 2-Hydroxy-3-oxoadipate <-> 2-Oxoglutarate + Glyoxalate + H+  (cytosol)
   Genes: 1242253_._3_._peg_._1626

7. Glycolate:oxygen 2-oxidoreductase, EC 1.1.3.15
   O2 + Glycolate -> H2O2 + Glyoxalate  (cytosol)
   Genes: 1242253_._3_._peg_._1542